Lysine Biosynthesis DAP Pathway in Rickettsia prowazekii str. Madrid E
Subsystem of Rickettsia_prowazekii_str._Madrid_E_SEED_model (yw595/SEED), a genome-scale metabolic model of Rickettsia prowazekii str. Madrid E. It holds 5 reactions and 5 genes.
The model file names no subsystems; reactions are grouped by the subsystem or pathway that their identifiers have in BiGG, VMH, KEGG or MetaCyc, so a group may be only a fragment of its pathway.

1. 2,3,4,5-Tetrahydrodipicolinate:NADP+ oxidoreductase, EC 1.3.1.26
   NADP + tetrahydrodipicolinate <=> NADPH + H+ + Dihydrodipicolinate  (cytosol)
   Genes: peg.143

2. N-Succinyl-LL-2,6-diaminoheptanedioate amidohydrolase, EC 3.5.1.18
   H2O + N-Succinyl-L-2,6-diaminopimelate <=> Succinate + LL-2,6-Diaminopimelate  (cytosol)
   Genes: peg.825

3. LL-2,6-Diaminoheptanedioate 2-epimerase, EC 5.1.1.7
   LL-2,6-Diaminopimelate <=> meso-2,6-Diaminopimelate  (cytosol)
   Genes: peg.400

4. Succinyl-CoA:2,3,4,5-tetrahydropyridine-2,6-dicarboxylate, EC 2.3.1.117
   H2O + Succinyl-CoA + tetrahydrodipicolinate <=> CoA + N-Succinyl-L-2-amino-6-oxopimelate  (cytosol)
   Genes: peg.187

5. L-Aspartate-4-semialdehyde hydro-lyase (adding pyruvate and, EC 4.2.1.52
   Pyruvate + L-Aspartate4-semialdehyde => 2 H2O + H+ + Dihydrodipicolinate  (cytosol)
   Genes: peg.414

Genes: peg.143, peg.825, peg.187, peg.400, peg.414